Purine metabolism in Helicobacter pylori 26695
Subsystem of iIT341 (SBRG/bigg_models), a genome-scale metabolic model of Helicobacter pylori 26695. It holds 3 reactions.

1. Adenosine hydrolase (ADNUC), EC 3.2.2.1, 3.2.2.7, 3.2.2.8
   Adenosine + H2O => Adenine + D-Ribose  (cytosol)

2. Adenine deaminase (ADD), EC 3.5.4.2
   H+ + Adenine + H2O => Hypoxanthine + Ammonium  (cytosol)

3. Ribosylpyrimidine nucleosidase (GNNUC), EC 3.2.2.1, 3.2.2.8
   Guanosine + H2O => D-Ribose + Guanine  (cytosol)